Histidine metabolism in Companilactobacillus farciminis
Subsystem of Lactobacillus farciminis strain 8-2 (Tjmoutinho/Lactobacillus), a genome-scale metabolic model of Companilactobacillus farciminis. It holds 14 reactions and 15 genes.
The model file names no subsystems; reactions are grouped by the subsystem or pathway that their identifiers have in BiGG, VMH, KEGG or MetaCyc, so a group may be only a fragment of its pathway.

1. 5-Amino-2-oxopentanoate:2-oxoglutarate aminotransferase, EC 2.6.1.9
   2-Oxoglutarate + L-histidinol-phosphate <=> L-Glutamate + imidazole acetol-phosphate  (cytosol)
   Genes: 1612_._31_._peg_._1420

2. N-Formyl-L-glutamate amidohydrolase, EC 3.5.1.68
   H2O + N-Formyl-L-glutamate <=> L-Glutamate + Formate  (cytosol)
   Genes: 1612_._31_._peg_._941 or 1612_._31_._peg_._942

3. N-Formimino-L-glutamate formiminohydrolase, EC 3.5.3.8
   L-Glutamate + Formamide => H2O + N-Formimino-L-glutamate  (cytosol)
   Genes: 1612_._31_._peg_._393

4. 5-Formiminotetrahydrofolate:L-glutamate N-formiminotransferase, EC 2.1.2.5
   L-Glutamate + 5-Formiminotetrahydrofolate <=> Tetrahydrofolate + N-Formimino-L-glutamate  (cytosol)
   Genes: 1612_._31_._peg_._339

5. N-Formyl-L-aspartate amidohydrolase, EC 3.5.1.15, 3.5.1.8
   H2O + N-Formyl-L-aspartate <=> L-Aspartate + Formate  (cytosol)
   Genes: 1612_._31_._peg_._1790

6. 1-(5-phospho-D-ribosyl)-ATP:diphosphate phospho-alpha-D-ribosyl-transferase, EC 2.4.2.17
   ATP + PRPP => PPi + H+ + Phosphoribosyl-ATP  (cytosol)
   Genes: 1612_._31_._peg_._1431

7. Phosphoribosyl-ATP pyrophosphohydrolase, EC 3.6.1.31
   H2O + Phosphoribosyl-ATP => PPi + 2 H+ + Phosphoribosyl-AMP  (cytosol)
   Genes: 1612_._31_._peg_._1422 and 1612_._31_._peg_._1423

8. 1-(5-phospho-D-ribosyl)-AMP 1,6-hydrolase, EC 3.5.4.19
   H2O + Phosphoribosyl-AMP <=> phosphoribosylformiminoaicar-phosphate  (cytosol)
   Genes: 1612_._31_._peg_._1422 and 1612_._31_._peg_._1423

9. N-(5'-Phospho-D-ribosylformimino)-5-amino-1- (5''-phospho-D-ribosyl)-4-imidazolecarboxamide ketol-isomerase, EC 5.3.1.16
   H+ + phosphoribosylformiminoaicar-phosphate <=> phosphoribulosylformimino-AICAR-phosphate  (cytosol)
   Genes: 1612_._31_._peg_._1425

10. Imidazole-glycerol-3-phosphate synthase, EC 2.4.2.-, 4.1.3.-, 4.3.2.10
   L-Glutamine + phosphoribulosylformimino-AICAR-phosphate => L-Glutamate + 2 H+ + D-erythro-imidazol-glycerol-phosphate + AICAR  (cytosol)
   Genes: 1612_._31_._peg_._1424

11. D-erythro-1-(Imidazol-4-yl)glycerol 3-phosphate hydro-lyase, EC 4.2.1.19
   D-erythro-imidazol-glycerol-phosphate => H2O + imidazole acetol-phosphate  (cytosol)
   Genes: 1612_._31_._peg_._1428 or 1612_._31_._peg_._1498

12. L-Histidinol-phosphate phosphohydrolase, EC 3.1.3.15
   H2O + L-histidinol-phosphate => Phosphate + L-Histidinol  (cytosol)
   Genes: 1612_._31_._peg_._1432

13. L-Histidinol:NAD+ oxidoreductase, EC 1.1.1.23
   NAD + L-Histidinol <=> NADH + H+ + L-Histidinal  (cytosol)
   Genes: 1612_._31_._peg_._1429 or 1612_._31_._peg_._1429

14. L-Histidinal:NAD+ oxidoreductase, EC 1.1.1.23
   H2O + NAD + L-Histidinal => NADH + 2 H+ + L-Histidine  (cytosol)
   Genes: 1612_._31_._peg_._1429 or 1612_._31_._peg_._1429

Genes: 1612_._31_._peg_._1420, 1612_._31_._peg_._1431, 1612_._31_._peg_._1432, 1612_._31_._peg_._1429, 1612_._31_._peg_._941, 1612_._31_._peg_._942, 1612_._31_._peg_._1422, 1612_._31_._peg_._1423, 1612_._31_._peg_._1425, 1612_._31_._peg_._1790, 1612_._31_._peg_._1424, 1612_._31_._peg_._393, 1612_._31_._peg_._1428, 1612_._31_._peg_._1498, 1612_._31_._peg_._339